A KEGG organism pathway
Organism: Merops nubicus (carmine bee-eater) (Eukaryotes > Animals > Birds > other Telluraves) (part 1 of 10)
Derived from the reference map by orthology, which does not show that the pathway is active here.

Reaction sequence 1
1) Acetyl-[acyl-carrier protein] + Malonyl-[acyl-carrier protein] <=> Acetoacetyl-[acp]. Acetyl-[acyl-carrier protein] + Malonyl-[acyl-carrier protein] <=> Acetoacetyl-[acp] + CO2 + Acyl-carrier protein (R04355, EC 2.3.1.179, 2.3.1.85). Catalysed by fatty acid synthase, animal type: 103774070; 3-oxoacyl-[acyl-carrier-protein] synthase II: OXSM (103770811).
2) Acetoacetyl-[acp] <=> (3R)-3-Hydroxybutanoyl-[acyl-carrier protein]. (3R)-3-Hydroxybutanoyl-[acyl-carrier protein] + NADP+ <=> Acetoacetyl-[acp] + NADPH + H+ (R04533, EC 2.3.1.85, 1.1.1.-). Catalysed by fatty acid synthase, animal type: 103774070; carbonyl reductase 4 / 3-oxoacyl-[acyl-carrier protein] reductase beta subunit: CBR4 (103773938).
3) (3R)-3-Hydroxybutanoyl-[acyl-carrier protein] <=> But-2-enoyl-[acyl-carrier protein]. (3R)-3-Hydroxybutanoyl-[acyl-carrier protein] <=> But-2-enoyl-[acyl-carrier protein] + H2O (R04428, EC 2.3.1.85). Catalysed by fatty acid synthase, animal type: 103774070.
4) But-2-enoyl-[acyl-carrier protein] <=> Butyryl-[acp]. Butyryl-[acp] + NADP+ <=> But-2-enoyl-[acyl-carrier protein] + NADPH + H+ (R04430, EC 2.3.1.85, 1.3.1.-). Catalysed by fatty acid synthase, animal type: 103774070; mitochondrial enoyl-[acyl-carrier protein] reductase / trans-2-enoyl-CoA reductase: MECR (103771676).
5) Butyryl-[acp] + Malonyl-[acyl-carrier protein] <=> 3-Oxohexanoyl-[acp]. Butyryl-[acp] + Malonyl-[acyl-carrier protein] <=> 3-Oxohexanoyl-[acp] + CO2 + Acyl-carrier protein (R04952, EC 2.3.1.179, 2.3.1.85). Catalysed by fatty acid synthase, animal type: 103774070; 3-oxoacyl-[acyl-carrier-protein] synthase II: OXSM.
6) 3-Oxohexanoyl-[acp] <=> (3R)-3-Hydroxyhexanoyl-[acyl-carrier protein]. (3R)-3-Hydroxyhexanoyl-[acyl-carrier protein] + NADP+ <=> 3-Oxohexanoyl-[acp] + NADPH + H+ (R04953, EC 2.3.1.85, 1.1.1.-). Catalysed by fatty acid synthase, animal type: 103774070; carbonyl reductase 4 / 3-oxoacyl-[acyl-carrier protein] reductase beta subunit: CBR4.
7) (3R)-3-Hydroxyhexanoyl-[acyl-carrier protein] <=> trans-Hex-2-enoyl-[acp]. (3R)-3-Hydroxyhexanoyl-[acyl-carrier protein] <=> trans-Hex-2-enoyl-[acp] + H2O (R04954, EC 2.3.1.85). Catalysed by fatty acid synthase, animal type: 103774070.
8) trans-Hex-2-enoyl-[acp] <=> Hexanoyl-[acp]. Hexanoyl-[acp] + NADP+ <=> trans-Hex-2-enoyl-[acp] + NADPH + H+ (R04956, EC 2.3.1.85, 1.3.1.-). Catalysed by fatty acid synthase, animal type: 103774070; mitochondrial enoyl-[acyl-carrier protein] reductase / trans-2-enoyl-CoA reductase: MECR.
9) Hexanoyl-[acp] + Malonyl-[acyl-carrier protein] <=> 3-Oxooctanoyl-[acp]. Hexanoyl-[acp] + Malonyl-[acyl-carrier protein] <=> 3-Oxooctanoyl-[acp] + CO2 + Acyl-carrier protein (R04957, EC 2.3.1.179, 2.3.1.85). Catalysed by fatty acid synthase, animal type: 103774070; 3-oxoacyl-[acyl-carrier-protein] synthase II: OXSM.
10) 3-Oxooctanoyl-[acp] <=> (3R)-3-Hydroxyoctanoyl-[acyl-carrier protein]. (3R)-3-Hydroxyoctanoyl-[acyl-carrier protein] + NADP+ <=> 3-Oxooctanoyl-[acp] + NADPH + H+ (R04536, EC 2.3.1.85, 1.1.1.-). Catalysed by fatty acid synthase, animal type: 103774070; carbonyl reductase 4 / 3-oxoacyl-[acyl-carrier protein] reductase beta subunit: CBR4.
11) (3R)-3-Hydroxyoctanoyl-[acyl-carrier protein] <=> trans-Oct-2-enoyl-[acp]. (3R)-3-Hydroxyoctanoyl-[acyl-carrier protein] <=> trans-Oct-2-enoyl-[acp] + H2O (R04537, EC 2.3.1.85). Catalysed by fatty acid synthase, animal type: 103774070.
12) trans-Oct-2-enoyl-[acp] <=> Octanoyl-[acp]. Octanoyl-[acp] + NADP+ <=> trans-Oct-2-enoyl-[acp] + NADPH + H+ (R04959, EC 2.3.1.85, 1.3.1.-). Catalysed by fatty acid synthase, animal type: 103774070; mitochondrial enoyl-[acyl-carrier protein] reductase / trans-2-enoyl-CoA reductase: MECR.
13) Octanoyl-[acp] + Malonyl-[acyl-carrier protein] <=> 3-Oxodecanoyl-[acp]. Octanoyl-[acp] + Malonyl-[acyl-carrier protein] <=> 3-Oxodecanoyl-[acp] + CO2 + Acyl-carrier protein (R04960, EC 2.3.1.179, 2.3.1.85). Catalysed by fatty acid synthase, animal type: 103774070; 3-oxoacyl-[acyl-carrier-protein] synthase II: OXSM.
14) 3-Oxodecanoyl-[acp] <=> (3R)-3-Hydroxydecanoyl-[acyl-carrier protein]. (3R)-3-Hydroxydecanoyl-[acyl-carrier protein] + NADP+ <=> 3-Oxodecanoyl-[acp] + NADPH (R04534, EC 2.3.1.85, 1.1.1.-). Catalysed by fatty acid synthase, animal type: 103774070; carbonyl reductase 4 / 3-oxoacyl-[acyl-carrier protein] reductase beta subunit: CBR4.
15) (3R)-3-Hydroxydecanoyl-[acyl-carrier protein] <=> trans-Dec-2-enoyl-[acp]. (3R)-3-Hydroxydecanoyl-[acyl-carrier protein] <=> trans-Dec-2-enoyl-[acp] + H2O (R04535, EC 2.3.1.85). Catalysed by fatty acid synthase, animal type: 103774070.
16) trans-Dec-2-enoyl-[acp] <=> Decanoyl-[acp]. Decanoyl-[acp] + NADP+ <=> trans-Dec-2-enoyl-[acp] + NADPH + H+ (R04962, EC 2.3.1.85, 1.3.1.-). Catalysed by fatty acid synthase, animal type: 103774070; mitochondrial enoyl-[acyl-carrier protein] reductase / trans-2-enoyl-CoA reductase: MECR.
17) Decanoyl-[acp] + Malonyl-[acyl-carrier protein] <=> 3-Oxododecanoyl-[acp]. Decanoyl-[acp] + Malonyl-[acyl-carrier protein] <=> 3-Oxododecanoyl-[acp] + CO2 + Acyl-carrier protein (R04963, EC 2.3.1.179, 2.3.1.85). Catalysed by fatty acid synthase, animal type: 103774070; 3-oxoacyl-[acyl-carrier-protein] synthase II: OXSM.
18) 3-Oxododecanoyl-[acp] <=> (3R)-3-Hydroxydodecanoyl-[acyl-carrier protein]. (3R)-3-Hydroxydodecanoyl-[acyl-carrier protein] + NADP+ <=> 3-Oxododecanoyl-[acp] + NADPH + H+ (R04964, EC 2.3.1.85, 1.1.1.-). Catalysed by fatty acid synthase, animal type: 103774070; carbonyl reductase 4 / 3-oxoacyl-[acyl-carrier protein] reductase beta subunit: CBR4.
19) (3R)-3-Hydroxydodecanoyl-[acyl-carrier protein] <=> trans-Dodec-2-enoyl-[acp]. (3R)-3-Hydroxydodecanoyl-[acyl-carrier protein] <=> trans-Dodec-2-enoyl-[acp] + H2O (R04965, EC 2.3.1.85). Catalysed by fatty acid synthase, animal type: 103774070.
20) trans-Dodec-2-enoyl-[acp] <=> Dodecanoyl-[acyl-carrier protein]. Dodecanoyl-[acyl-carrier protein] + NADP+ <=> trans-Dodec-2-enoyl-[acp] + NADPH + H+ (R04725, EC 2.3.1.85, 1.3.1.-). Catalysed by fatty acid synthase, animal type: 103774070; mitochondrial enoyl-[acyl-carrier protein] reductase / trans-2-enoyl-CoA reductase: MECR.
21) Dodecanoyl-[acyl-carrier protein] + Malonyl-[acyl-carrier protein] <=> 3-Oxotetradecanoyl-[acp]. Dodecanoyl-[acyl-carrier protein] + Malonyl-[acyl-carrier protein] <=> 3-Oxotetradecanoyl-[acp] + CO2 + Acyl-carrier protein (R04726, EC 2.3.1.179, 2.3.1.85). Catalysed by fatty acid synthase, animal type: 103774070; 3-oxoacyl-[acyl-carrier-protein] synthase II: OXSM.
22) 3-Oxotetradecanoyl-[acp] <=> (3R)-3-Hydroxytetradecanoyl-[acyl-carrier protein]. (3R)-3-Hydroxytetradecanoyl-[acyl-carrier protein] + NADP+ <=> 3-Oxotetradecanoyl-[acp] + NADPH + H+ (R04566, EC 2.3.1.85, 1.1.1.-). Catalysed by fatty acid synthase, animal type: 103774070; carbonyl reductase 4 / 3-oxoacyl-[acyl-carrier protein] reductase beta subunit: CBR4.
23) (3R)-3-Hydroxytetradecanoyl-[acyl-carrier protein] <=> trans-Tetradec-2-enoyl-[acp]. (3R)-3-Hydroxytetradecanoyl-[acyl-carrier protein] <=> trans-Tetradec-2-enoyl-[acp] + H2O (R04568, EC 2.3.1.85). Catalysed by fatty acid synthase, animal type: 103774070.
24) trans-Tetradec-2-enoyl-[acp] <=> Tetradecanoyl-[acp]. Tetradecanoyl-[acp] + NADP+ <=> trans-Tetradec-2-enoyl-[acp] + NADPH + H+ (R04967, EC 2.3.1.85, 1.3.1.-). Catalysed by fatty acid synthase, animal type: 103774070; mitochondrial enoyl-[acyl-carrier protein] reductase / trans-2-enoyl-CoA reductase: MECR.
25) Tetradecanoyl-[acp] + Malonyl-[acyl-carrier protein] <=> 3-Oxohexadecanoyl-[acp]. Tetradecanoyl-[acp] + Malonyl-[acyl-carrier protein] <=> 3-Oxohexadecanoyl-[acp] + CO2 + Acyl-carrier protein (R04968, EC 2.3.1.179, 2.3.1.85). Catalysed by fatty acid synthase, animal type: 103774070; 3-oxoacyl-[acyl-carrier-protein] synthase II: OXSM.
26) 3-Oxohexadecanoyl-[acp] <=> (3R)-3-Hydroxypalmitoyl-[acyl-carrier protein]. (3R)-3-Hydroxypalmitoyl-[acyl-carrier protein] + NADP+ <=> 3-Oxohexadecanoyl-[acp] + NADPH + H+ (R04543, EC 2.3.1.85, 1.1.1.-). Catalysed by fatty acid synthase, animal type: 103774070; carbonyl reductase 4 / 3-oxoacyl-[acyl-carrier protein] reductase beta subunit: CBR4.
27) (3R)-3-Hydroxypalmitoyl-[acyl-carrier protein] <=> trans-Hexadec-2-enoyl-[acp]. (3R)-3-Hydroxypalmitoyl-[acyl-carrier protein] <=> trans-Hexadec-2-enoyl-[acp] + H2O (R04544, EC 2.3.1.85). Catalysed by fatty acid synthase, animal type: 103774070.
28) trans-Hexadec-2-enoyl-[acp] <=> Hexadecanoyl-[acp]. Hexadecanoyl-[acp] + NADP+ <=> trans-Hexadec-2-enoyl-[acp] + NADPH + H+ (R04970, EC 2.3.1.85, 1.3.1.-). Catalysed by fatty acid synthase, animal type: 103774070; mitochondrial enoyl-[acyl-carrier protein] reductase / trans-2-enoyl-CoA reductase: MECR.

Reaction sequence 2
1) Palmitoyl-CoA <=> trans-Hexadec-2-enoyl-CoA. Palmitoyl-CoA + FAD <=> trans-Hexadec-2-enoyl-CoA + FADH2 (R01279, EC 1.3.3.6, 1.3.8.7, 1.3.8.8). Catalysed by acyl-CoA oxidase: ACOX3 (103779184), ACOX1 (103781651); acyl-CoA dehydrogenase: ACADM (103779791); long-chain-acyl-CoA dehydrogenase: ACADL (103773323).
2) trans-Hexadec-2-enoyl-CoA <=> (S)-3-Hydroxyhexadecanoyl-CoA. (S)-3-Hydroxyhexadecanoyl-CoA <=> trans-Hexadec-2-enoyl-CoA + H2O (R04738, EC 4.2.1.17). Catalysed by enoyl-CoA hydratase: ECHS1 (103772085); enoyl-CoA hydratase / 3-hydroxyacyl-CoA dehydrogenase / 3,2-trans-enoyl-CoA isomerase: EHHADH (103776383); enoyl-CoA hydratase / long-chain 3-hydroxyacyl-CoA dehydrogenase: HADHA (103775594).
3) (S)-3-Hydroxyhexadecanoyl-CoA <=> 3-Oxopalmitoyl-CoA. (S)-3-Hydroxyhexadecanoyl-CoA + NAD+ <=> 3-Oxopalmitoyl-CoA + NADH + H+ (R04737, EC 1.1.1.211, 1.1.1.35). Catalysed by 3-hydroxyacyl-CoA dehydrogenase: HADH (103775199); enoyl-CoA hydratase / 3-hydroxyacyl-CoA dehydrogenase / 3,2-trans-enoyl-CoA isomerase: EHHADH; enoyl-CoA hydratase / long-chain 3-hydroxyacyl-CoA dehydrogenase: HADHA.
4) 3-Oxopalmitoyl-CoA <=> Tetradecanoyl-CoA + Acetyl-CoA. Tetradecanoyl-CoA + Acetyl-CoA <=> CoA + 3-Oxopalmitoyl-CoA (R03991, EC 2.3.1.16). Catalysed by acetyl-CoA acyltransferase 2: ACAA2 (103777496); acetyl-CoA acyltransferase: HADHB (103772204); acetyl-CoA acyltransferase 1: ACAA1 (103776841).
5) Tetradecanoyl-CoA <=> trans-Tetradec-2-enoyl-CoA. Tetradecanoyl-CoA + FAD <=> trans-Tetradec-2-enoyl-CoA + FADH2 (R03990, EC 1.3.3.6, 1.3.8.7, 1.3.8.8). Catalysed by acyl-CoA oxidase: ACOX3, ACOX1; acyl-CoA dehydrogenase: ACADM; long-chain-acyl-CoA dehydrogenase: ACADL.
6) trans-Tetradec-2-enoyl-CoA <=> (S)-3-Hydroxytetradecanoyl-CoA. (S)-3-Hydroxytetradecanoyl-CoA <=> trans-Tetradec-2-enoyl-CoA + H2O (R04740, EC 4.2.1.17). Catalysed by enoyl-CoA hydratase: ECHS1; enoyl-CoA hydratase / 3-hydroxyacyl-CoA dehydrogenase / 3,2-trans-enoyl-CoA isomerase: EHHADH; enoyl-CoA hydratase / long-chain 3-hydroxyacyl-CoA dehydrogenase: HADHA.
7) (S)-3-Hydroxytetradecanoyl-CoA <=> 3-Oxotetradecanoyl-CoA. (S)-3-Hydroxytetradecanoyl-CoA + NAD+ <=> 3-Oxotetradecanoyl-CoA + NADH (R04739, EC 1.1.1.211, 1.1.1.35). Catalysed by 3-hydroxyacyl-CoA dehydrogenase: HADH; enoyl-CoA hydratase / 3-hydroxyacyl-CoA dehydrogenase / 3,2-trans-enoyl-CoA isomerase: EHHADH; enoyl-CoA hydratase / long-chain 3-hydroxyacyl-CoA dehydrogenase: HADHA.
8) 3-Oxotetradecanoyl-CoA <=> Lauroyl-CoA + Acetyl-CoA. Lauroyl-CoA + Acetyl-CoA <=> CoA + 3-Oxotetradecanoyl-CoA (R03858, EC 2.3.1.16). Catalysed by acetyl-CoA acyltransferase 2: ACAA2; acetyl-CoA acyltransferase: HADHB; acetyl-CoA acyltransferase 1: ACAA1.
9) Lauroyl-CoA <=> 2-trans-Dodecenoyl-CoA. Lauroyl-CoA + FAD <=> 2-trans-Dodecenoyl-CoA + FADH2 (R03857, EC 1.3.3.6, 1.3.8.7, 1.3.8.8). Catalysed by acyl-CoA oxidase: ACOX3, ACOX1; acyl-CoA dehydrogenase: ACADM; long-chain-acyl-CoA dehydrogenase: ACADL.
10) 2-trans-Dodecenoyl-CoA <=> (S)-3-Hydroxydodecanoyl-CoA. (S)-3-Hydroxydodecanoyl-CoA <=> 2-trans-Dodecenoyl-CoA + H2O (R04170, EC 4.2.1.17). Catalysed by enoyl-CoA hydratase: ECHS1; enoyl-CoA hydratase / 3-hydroxyacyl-CoA dehydrogenase / 3,2-trans-enoyl-CoA isomerase: EHHADH; enoyl-CoA hydratase / long-chain 3-hydroxyacyl-CoA dehydrogenase: HADHA.
11) (S)-3-Hydroxydodecanoyl-CoA <=> 3-Oxododecanoyl-CoA. (S)-3-Hydroxydodecanoyl-CoA + NAD+ <=> 3-Oxododecanoyl-CoA + NADH + H+ (R04741, EC 1.1.1.211, 1.1.1.35). Catalysed by 3-hydroxyacyl-CoA dehydrogenase: HADH; enoyl-CoA hydratase / 3-hydroxyacyl-CoA dehydrogenase / 3,2-trans-enoyl-CoA isomerase: EHHADH; enoyl-CoA hydratase / long-chain 3-hydroxyacyl-CoA dehydrogenase: HADHA.
12) 3-Oxododecanoyl-CoA <=> Decanoyl-CoA + Acetyl-CoA. Decanoyl-CoA + Acetyl-CoA <=> CoA + 3-Oxododecanoyl-CoA (R04742, EC 2.3.1.16). Catalysed by acetyl-CoA acyltransferase 2: ACAA2; acetyl-CoA acyltransferase: HADHB; acetyl-CoA acyltransferase 1: ACAA1.
13) Decanoyl-CoA <=> trans-Dec-2-enoyl-CoA. Decanoyl-CoA + FAD <=> trans-Dec-2-enoyl-CoA + FADH2 (R04754, EC 1.3.3.6, 1.3.8.7, 1.3.8.8). Catalysed by acyl-CoA oxidase: ACOX3, ACOX1; acyl-CoA dehydrogenase: ACADM; long-chain-acyl-CoA dehydrogenase: ACADL.
14) trans-Dec-2-enoyl-CoA <=> (S)-Hydroxydecanoyl-CoA. (S)-Hydroxydecanoyl-CoA <=> trans-Dec-2-enoyl-CoA + H2O (R04744, EC 4.2.1.17). Catalysed by enoyl-CoA hydratase: ECHS1; enoyl-CoA hydratase / 3-hydroxyacyl-CoA dehydrogenase / 3,2-trans-enoyl-CoA isomerase: EHHADH; enoyl-CoA hydratase / long-chain 3-hydroxyacyl-CoA dehydrogenase: HADHA.
15) (S)-Hydroxydecanoyl-CoA <=> 3-Oxodecanoyl-CoA. (S)-Hydroxydecanoyl-CoA + NAD+ <=> 3-Oxodecanoyl-CoA + NADH + H+ (R04743, EC 1.1.1.211, 1.1.1.35). Catalysed by 3-hydroxyacyl-CoA dehydrogenase: HADH; enoyl-CoA hydratase / 3-hydroxyacyl-CoA dehydrogenase / 3,2-trans-enoyl-CoA isomerase: EHHADH; enoyl-CoA hydratase / long-chain 3-hydroxyacyl-CoA dehydrogenase: HADHA.
16) 3-Oxodecanoyl-CoA <=> Octanoyl-CoA + Acetyl-CoA. Octanoyl-CoA + Acetyl-CoA <=> CoA + 3-Oxodecanoyl-CoA (R03778, EC 2.3.1.16). Catalysed by acetyl-CoA acyltransferase 2: ACAA2; acetyl-CoA acyltransferase: HADHB; acetyl-CoA acyltransferase 1: ACAA1.
17) Octanoyl-CoA <=> trans-Oct-2-enoyl-CoA. Octanoyl-CoA + FAD <=> trans-Oct-2-enoyl-CoA + FADH2 (R03777, EC 1.3.3.6, 1.3.8.7, 1.3.8.8). Catalysed by acyl-CoA oxidase: ACOX3, ACOX1; acyl-CoA dehydrogenase: ACADM; long-chain-acyl-CoA dehydrogenase: ACADL.
18) trans-Oct-2-enoyl-CoA <=> (S)-3-Hydroxyoctanoyl-CoA. (S)-3-Hydroxyoctanoyl-CoA <=> trans-Oct-2-enoyl-CoA + H2O (R04746, EC 4.2.1.17). Catalysed by enoyl-CoA hydratase: ECHS1; enoyl-CoA hydratase / 3-hydroxyacyl-CoA dehydrogenase / 3,2-trans-enoyl-CoA isomerase: EHHADH; enoyl-CoA hydratase / long-chain 3-hydroxyacyl-CoA dehydrogenase: HADHA.
19) (S)-3-Hydroxyoctanoyl-CoA <=> 3-Oxooctanoyl-CoA. (S)-3-Hydroxyoctanoyl-CoA + NAD+ <=> 3-Oxooctanoyl-CoA + NADH + H+ (R04745, EC 1.1.1.211, 1.1.1.35). Catalysed by 3-hydroxyacyl-CoA dehydrogenase: HADH; enoyl-CoA hydratase / 3-hydroxyacyl-CoA dehydrogenase / 3,2-trans-enoyl-CoA isomerase: EHHADH; enoyl-CoA hydratase / long-chain 3-hydroxyacyl-CoA dehydrogenase: HADHA.
20) 3-Oxooctanoyl-CoA <=> Hexanoyl-CoA + Acetyl-CoA. Hexanoyl-CoA + Acetyl-CoA <=> CoA + 3-Oxooctanoyl-CoA (R04747, EC 2.3.1.16). Catalysed by acetyl-CoA acyltransferase 2: ACAA2; acetyl-CoA acyltransferase: HADHB; acetyl-CoA acyltransferase 1: ACAA1.
21) Hexanoyl-CoA <=> trans-Hex-2-enoyl-CoA. Hexanoyl-CoA + FAD <=> trans-Hex-2-enoyl-CoA + FADH2 (R04751, EC 1.3.3.6, 1.3.8.1, 1.3.8.5, 1.3.8.7, 1.3.8.8). Catalysed by acyl-CoA oxidase: ACOX3, ACOX1; butyryl-CoA dehydrogenase: ACADS (103776636); acyl-CoA dehydrogenase: ACADM; long-chain-acyl-CoA dehydrogenase: ACADL; short-chain 2-methylacyl-CoA dehydrogenase: ACADSB (103770781).
22) trans-Hex-2-enoyl-CoA <=> (S)-Hydroxyhexanoyl-CoA. (S)-Hydroxyhexanoyl-CoA <=> trans-Hex-2-enoyl-CoA + H2O (R04749, EC 4.2.1.17). Catalysed by enoyl-CoA hydratase: ECHS1; enoyl-CoA hydratase / 3-hydroxyacyl-CoA dehydrogenase / 3,2-trans-enoyl-CoA isomerase: EHHADH; enoyl-CoA hydratase / long-chain 3-hydroxyacyl-CoA dehydrogenase: HADHA.
23) (S)-Hydroxyhexanoyl-CoA <=> 3-Oxohexanoyl-CoA. (S)-Hydroxyhexanoyl-CoA + NAD+ <=> 3-Oxohexanoyl-CoA + NADH + H+ (R04748, EC 1.1.1.211, 1.1.1.35). Catalysed by 3-hydroxyacyl-CoA dehydrogenase: HADH; enoyl-CoA hydratase / 3-hydroxyacyl-CoA dehydrogenase / 3,2-trans-enoyl-CoA isomerase: EHHADH; enoyl-CoA hydratase / long-chain 3-hydroxyacyl-CoA dehydrogenase: HADHA.
24) 3-Oxohexanoyl-CoA <=> Butanoyl-CoA + Acetyl-CoA. Acetyl-CoA + Butanoyl-CoA <=> CoA + 3-Oxohexanoyl-CoA (R01177, EC 2.3.1.16, 2.3.1.9). Catalysed by acetyl-CoA C-acetyltransferase: ACAT1 (103777629), ACAT2 (103781759); acetyl-CoA acyltransferase 2: ACAA2; acetyl-CoA acyltransferase: HADHB; acetyl-CoA acyltransferase 1: ACAA1.
25) Butanoyl-CoA <=> Crotonoyl-CoA. Butanoyl-CoA + FAD <=> FADH2 + Crotonoyl-CoA (R01175, EC 1.3.3.6, 1.3.8.1, 1.3.8.7). Catalysed by acyl-CoA oxidase: ACOX3, ACOX1; butyryl-CoA dehydrogenase: ACADS; acyl-CoA dehydrogenase: ACADM; short-chain 2-methylacyl-CoA dehydrogenase: ACADSB.
26) Crotonoyl-CoA <=> (S)-3-Hydroxybutanoyl-CoA. (S)-3-Hydroxybutanoyl-CoA <=> Crotonoyl-CoA + H2O (R03026, EC 4.2.1.17). Catalysed by enoyl-CoA hydratase: ECHS1; enoyl-CoA hydratase / 3-hydroxyacyl-CoA dehydrogenase / 3,2-trans-enoyl-CoA isomerase: EHHADH; enoyl-CoA hydratase / long-chain 3-hydroxyacyl-CoA dehydrogenase: HADHA.
27) (S)-3-Hydroxybutanoyl-CoA <=> Acetoacetyl-CoA. (S)-3-Hydroxybutanoyl-CoA + NAD+ <=> Acetoacetyl-CoA + NADH + H+ (R01975, EC 1.1.1.35). Catalysed by 3-hydroxyacyl-CoA dehydrogenase: HADH; enoyl-CoA hydratase / 3-hydroxyacyl-CoA dehydrogenase / 3,2-trans-enoyl-CoA isomerase: EHHADH.
28) Acetoacetyl-CoA <=> Acetyl-CoA. 2 Acetyl-CoA <=> CoA + Acetoacetyl-CoA (R00238, EC 2.3.1.16, 2.3.1.9). Catalysed by acetyl-CoA C-acetyltransferase: ACAT1, ACAT2; acetyl-CoA acyltransferase 2: ACAA2; acetyl-CoA acyltransferase: HADHB; acetyl-CoA acyltransferase 1: ACAA1.

Reaction sequence 3
1) Acyl-CoA + Acetyl-CoA => 3-Oxoacyl-CoA. Acyl-CoA + Acetyl-CoA <=> CoA + 3-Oxoacyl-CoA (R00391, EC 2.3.1.16). Catalysed by acetyl-CoA acyltransferase 2: ACAA2; acetyl-CoA acyltransferase: HADHB.
2) 3-Oxoacyl-CoA => (3S)-3-Hydroxyacyl-CoA. (3S)-3-Hydroxyacyl-CoA + NAD+ <=> 3-Oxoacyl-CoA + NADH + H+ (R01778, EC 1.1.1.211, 1.1.1.35). Catalysed by 3-hydroxyacyl-CoA dehydrogenase: HADH; enoyl-CoA hydratase / long-chain 3-hydroxyacyl-CoA dehydrogenase: HADHA.
3) (3S)-3-Hydroxyacyl-CoA => trans-2,3-Dehydroacyl-CoA. (3S)-3-Hydroxyacyl-CoA <=> trans-2,3-Dehydroacyl-CoA + H2O (R02685, EC 4.2.1.17). Catalysed by enoyl-CoA hydratase: ECHS1; enoyl-CoA hydratase / long-chain 3-hydroxyacyl-CoA dehydrogenase: HADHA.
4) trans-2,3-Dehydroacyl-CoA => Acyl-CoA. Acyl-CoA + NADP+ <=> trans-2,3-Dehydroacyl-CoA + NADPH + H+ (R07162, EC 1.3.1.38). Catalysed by mitochondrial enoyl-[acyl-carrier protein] reductase / trans-2-enoyl-CoA reductase: MECR.
5) From the substrate of step 1: Butanoyl-CoA + Acetyl-CoA <=> 3-Oxohexanoyl-CoA. Reaction R01177 (ACAT1, ACAT2, ACAA2, HADHB, ACAA1), as in step 24 of reaction sequence 2.
6) 3-Oxohexanoyl-CoA <=> (S)-Hydroxyhexanoyl-CoA. Reaction R04748 (HADH, EHHADH, HADHA), as in step 23 of reaction sequence 2.
7) (S)-Hydroxyhexanoyl-CoA <=> trans-Hex-2-enoyl-CoA. Reaction R04749 (ECHS1, EHHADH, HADHA), as in step 22 of reaction sequence 2.
8) trans-Hex-2-enoyl-CoA <=> Hexanoyl-CoA. trans-Hex-2-enoyl-CoA + NADPH + H+ <=> Hexanoyl-CoA + NADP+ (R06985, EC 1.3.1.38). Catalysed by mitochondrial enoyl-[acyl-carrier protein] reductase / trans-2-enoyl-CoA reductase: MECR.
9) Hexanoyl-CoA + Acetyl-CoA <=> 3-Oxooctanoyl-CoA. Reaction R04747 (ACAA2, HADHB, ACAA1), as in step 20 of reaction sequence 2.
10) 3-Oxooctanoyl-CoA <=> (S)-3-Hydroxyoctanoyl-CoA. Reaction R04745 (HADH, EHHADH, HADHA), as in step 19 of reaction sequence 2.
11) (S)-3-Hydroxyoctanoyl-CoA <=> trans-Oct-2-enoyl-CoA. Reaction R04746 (ECHS1, EHHADH, HADHA), as in step 18 of reaction sequence 2.
12) trans-Oct-2-enoyl-CoA <=> Octanoyl-CoA. Octanoyl-CoA + NADP+ <=> trans-Oct-2-enoyl-CoA + NADPH + H+ (R03776, EC 1.3.1.38). Catalysed by mitochondrial enoyl-[acyl-carrier protein] reductase / trans-2-enoyl-CoA reductase: MECR.
13) Octanoyl-CoA + Acetyl-CoA <=> 3-Oxodecanoyl-CoA. Reaction R03778 (ACAA2, HADHB, ACAA1), as in step 16 of reaction sequence 2.
14) 3-Oxodecanoyl-CoA <=> (S)-Hydroxydecanoyl-CoA. Reaction R04743 (HADH, EHHADH, HADHA), as in step 15 of reaction sequence 2.
15) (S)-Hydroxydecanoyl-CoA <=> trans-Dec-2-enoyl-CoA. Reaction R04744 (ECHS1, EHHADH, HADHA), as in step 14 of reaction sequence 2.
16) trans-Dec-2-enoyl-CoA <=> Decanoyl-CoA. Decanoyl-CoA + NADP+ <=> trans-Dec-2-enoyl-CoA + NADPH + H+ (R04753, EC 1.3.1.38). Catalysed by mitochondrial enoyl-[acyl-carrier protein] reductase / trans-2-enoyl-CoA reductase: MECR.
17) Decanoyl-CoA + Acetyl-CoA <=> 3-Oxododecanoyl-CoA. Reaction R04742 (ACAA2, HADHB, ACAA1), as in step 12 of reaction sequence 2.
18) 3-Oxododecanoyl-CoA <=> (S)-3-Hydroxydodecanoyl-CoA. Reaction R04741 (HADH, EHHADH, HADHA), as in step 11 of reaction sequence 2.
19) (S)-3-Hydroxydodecanoyl-CoA <=> 2-trans-Dodecenoyl-CoA. Reaction R04170 (ECHS1, EHHADH, HADHA), as in step 10 of reaction sequence 2.
20) 2-trans-Dodecenoyl-CoA <=> Lauroyl-CoA. Lauroyl-CoA + NADP+ <=> 2-trans-Dodecenoyl-CoA + NADPH + H+ (R03856, EC 1.3.1.38). Catalysed by mitochondrial enoyl-[acyl-carrier protein] reductase / trans-2-enoyl-CoA reductase: MECR.
21) Lauroyl-CoA + Acetyl-CoA <=> 3-Oxotetradecanoyl-CoA. Reaction R03858 (ACAA2, HADHB, ACAA1), as in step 8 of reaction sequence 2.
22) 3-Oxotetradecanoyl-CoA <=> (S)-3-Hydroxytetradecanoyl-CoA. Reaction R04739 (HADH, EHHADH, HADHA), as in step 7 of reaction sequence 2.
23) (S)-3-Hydroxytetradecanoyl-CoA <=> trans-Tetradec-2-enoyl-CoA. Reaction R04740 (ECHS1, EHHADH, HADHA), as in step 6 of reaction sequence 2.
24) trans-Tetradec-2-enoyl-CoA <=> Tetradecanoyl-CoA. Tetradecanoyl-CoA + NADP+ <=> trans-Tetradec-2-enoyl-CoA + NADPH + H+ (R03989, EC 1.3.1.38). Catalysed by mitochondrial enoyl-[acyl-carrier protein] reductase / trans-2-enoyl-CoA reductase: MECR.
25) Tetradecanoyl-CoA + Acetyl-CoA <=> 3-Oxopalmitoyl-CoA. Reaction R03991 (ACAA2, HADHB, ACAA1), as in step 4 of reaction sequence 2.
26) 3-Oxopalmitoyl-CoA <=> (S)-3-Hydroxyhexadecanoyl-CoA. Reaction R04737 (HADH, EHHADH, HADHA), as in step 3 of reaction sequence 2.
27) (S)-3-Hydroxyhexadecanoyl-CoA <=> trans-Hexadec-2-enoyl-CoA. Reaction R04738 (ECHS1, EHHADH, HADHA), as in step 2 of reaction sequence 2.
28) trans-Hexadec-2-enoyl-CoA <=> Palmitoyl-CoA. Palmitoyl-CoA + NADP+ <=> trans-Hexadec-2-enoyl-CoA + NADPH + H+ (R01278, EC 1.3.1.38). Catalysed by mitochondrial enoyl-[acyl-carrier protein] reductase / trans-2-enoyl-CoA reductase: MECR.

Reaction sequence 4
1) alpha-D-Glucose <=> alpha-D-Glucose 6-phosphate. ATP + alpha-D-Glucose <=> ADP + alpha-D-Glucose 6-phosphate (R01786, EC 2.7.1.1). Catalysed by hexokinase: 103770268, HK2 (103773641), HK1 (103774854). Alternatively: alpha-D-Glucose + ADP <=> alpha-D-Glucose 6-phosphate + AMP (R09085, EC 2.7.1.147). Catalysed by ADP-dependent glucokinase: ADPGK (103779596).
2) alpha-D-Glucose 6-phosphate <=> D-Fructose 6-phosphate (R13199, EC 5.3.1.9). Catalysed by glucose-6-phosphate isomerase: GPI (103775825).
3) D-Fructose 6-phosphate <=> D-Fructose 1,6-bisphosphate. ATP + D-Fructose 6-phosphate <=> ADP + D-Fructose 1,6-bisphosphate (R00756, EC 2.7.1.11). Catalysed by 6-phosphofructokinase 1: PFKP (103773536), PFKL (103773733).
4) D-Fructose 1,6-bisphosphate <=> Glycerone phosphate + D-Glyceraldehyde 3-phosphate (R01068, EC 4.1.2.13). Catalysed by fructose-bisphosphate aldolase, class I: 103771993, 103779002.
5) Glycerone phosphate <=> D-Glyceraldehyde 3-phosphate. D-Glyceraldehyde 3-phosphate <=> Glycerone phosphate (R01015, EC 5.3.1.1). Catalysed by triosephosphate isomerase (TIM): TPI1 (103771262).
6) D-Glyceraldehyde 3-phosphate <=> 3-Phospho-D-glyceroyl phosphate. D-Glyceraldehyde 3-phosphate + Orthophosphate + NAD+ <=> 3-Phospho-D-glyceroyl phosphate + NADH + H+ (R01061, EC 1.2.1.12). Catalysed by glyceraldehyde 3-phosphate dehydrogenase (phosphorylating): GAPDH (103773364).
7) 3-Phospho-D-glyceroyl phosphate <=> 3-Phospho-D-glycerate. ATP + 3-Phospho-D-glycerate <=> ADP + 3-Phospho-D-glyceroyl phosphate (R01512, EC 2.7.2.3). Catalysed by phosphoglycerate kinase: PGK1 (103774493).
8) 3-Phospho-D-glycerate <=> 2-Phospho-D-glycerate. 2-Phospho-D-glycerate <=> 3-Phospho-D-glycerate (R01518, EC 5.4.2.11). Catalysed by 2,3-bisphosphoglycerate-dependent phosphoglycerate mutase: PGAM1 (103781940); bisphosphoglycerate/phosphoglycerate mutase: BPGM (103768831).
9) 2-Phospho-D-glycerate <=> Phosphoenolpyruvate. 2-Phospho-D-glycerate <=> Phosphoenolpyruvate + H2O (R00658, EC 4.2.1.11). Catalysed by enolase 1/2/3: 103772892, 103775693; enolase 4: ENO4 (103780830).
10) Phosphoenolpyruvate <=> Pyruvate. ATP + Pyruvate <=> ADP + Phosphoenolpyruvate (R00200, EC 2.7.1.40). Catalysed by pyruvate kinase: 103780432.

Reaction sequence 5
1) Oxaloacetate <=> Phosphoenolpyruvate. GTP + Oxaloacetate <=> GDP + Phosphoenolpyruvate + CO2 (R00431, EC 4.1.1.32). Catalysed by phosphoenolpyruvate carboxykinase (GTP): PCK1 (103782419). Alternatively: ITP + Oxaloacetate <=> IDP + Phosphoenolpyruvate + CO2 (R00726, EC 4.1.1.32). Catalysed by phosphoenolpyruvate carboxykinase (GTP): PCK1.
2) Phosphoenolpyruvate <=> 2-Phospho-D-glycerate. Reaction R00658 (103772892, 103775693, ENO4), as in step 9 of reaction sequence 4.
3) 2-Phospho-D-glycerate <=> 3-Phospho-D-glycerate. Reaction R01518 (PGAM1, BPGM), as in step 8 of reaction sequence 4.
4) 3-Phospho-D-glycerate <=> 3-Phospho-D-glyceroyl phosphate. Reaction R01512 (PGK1), as in step 7 of reaction sequence 4.
5) 3-Phospho-D-glyceroyl phosphate <=> D-Glyceraldehyde 3-phosphate. Reaction R01061 (GAPDH), as in step 6 of reaction sequence 4.
6) D-Glyceraldehyde 3-phosphate <=> Glycerone phosphate. Reaction R01015 (TPI1), as in step 5 of reaction sequence 4.
7) Glycerone phosphate + D-Glyceraldehyde 3-phosphate <=> D-Fructose 1,6-bisphosphate. Reaction R01068 (103771993, 103779002), as in step 4 of reaction sequence 4.
8) D-Fructose 1,6-bisphosphate <=> D-Fructose 6-phosphate. D-Fructose 1,6-bisphosphate + H2O <=> D-Fructose 6-phosphate + Orthophosphate (R00762, EC 3.1.3.11). Catalysed by fructose-1,6-bisphosphatase I: FBP2 (103774155), 103774157.

Reaction sequence 6
1) UDP-glucose <=> UDP-glucuronate. UDP-glucose + H2O + 2 NAD+ <=> UDP-glucuronate + 2 NADH + 2 H+ (R00286, EC 1.1.1.22). Catalysed by UDPglucose 6-dehydrogenase: UGDH (103778923).
2) UDP-glucuronate <=> beta-D-Glucuronoside. UDP-glucuronate + ROH <=> UDP + beta-D-Glucuronoside (R01383, EC 2.4.1.17). Catalysed by glucuronosyltransferase: 103771877, 103771878, 103772172, 103772653, 103778565.
3) beta-D-Glucuronoside <=> D-Glucuronate. H2O + beta-D-Glucuronoside <=> D-Glucuronate + Alcohol (R01478, EC 3.2.1.31). Catalysed by klotho: KL (103776886).
4) D-Glucuronate <=> L-Gulonate. L-Gulonate + NADP+ <=> D-Glucuronate + NADPH + H+ (R01481, EC 1.1.1.2). Catalysed by alcohol dehydrogenase (NADP+): 103780279.
5) L-Gulonate <=> 3-Dehydro-L-gulonate. L-Gulonate + NAD+ <=> 3-Dehydro-L-gulonate + NADH + H+ (R02640, EC 1.1.1.45). Catalysed by L-gulonate 3-dehydrogenase: CRYL1 (103769606).
6) 3-Dehydro-L-gulonate <=> L-Xylulose. 3-Dehydro-L-gulonate <=> L-Xylulose + CO2 (R01905, EC 4.1.1.34). Catalysed by dehydro-L-gulonate decarboxylase: BKGD (103771723).
7) L-Xylulose <=> Xylitol. Xylitol + NADP+ <=> L-Xylulose + NADPH + H+ (R01904, EC 1.1.1.10). Catalysed by L-xylulose reductase: DCXR (103771355).
8) Xylitol <=> D-Xylulose. Xylitol + NAD+ <=> D-Xylulose + NADH + H+ (R01896, EC 1.1.1.14). Catalysed by L-iditol 2-dehydrogenase: SORD (103773475).
9) D-Xylulose <=> D-Xylulose 5-phosphate. ATP + D-Xylulose <=> ADP + D-Xylulose 5-phosphate (R01639, EC 2.7.1.17). Catalysed by xylulokinase: XYLB (103780509).

Reaction sequence 7
1) AMP <=> IMP. AMP + H2O <=> IMP + Ammonia (R00181, EC 3.5.4.6). Catalysed by AMP deaminase: AMPD3 (103773770), AMPD1 (103781607).
2) IMP <=> Inosine. IMP + H2O <=> Inosine + Orthophosphate (R01126, EC 3.1.3.5). Catalysed by 5'-nucleotidase: NT5C (103767986), NT5C2 (103770286), 103774434, 103777979, NT5M (103778994), NT5C1A (103782409); 5'-nucleotidase: NT5E (103773999).
3) From the substrate of step 1: AMP <=> Adenosine. AMP + H2O <=> Adenosine + Orthophosphate (R00183, EC 3.1.3.5). Catalysed by 5'-nucleotidase: NT5C, NT5C2, 103774434, 103777979, NT5M, NT5C1A; 5'-nucleotidase: NT5E.
4) Adenosine <=> Inosine. Adenosine + H2O <=> Inosine + Ammonia (R01560, EC 3.5.4.4). Catalysed by adenosine deaminase: ADA (103774310); purine-nucleoside/S-methyl-5'-thioadenosine phosphorylase / adenosine deaminase: LACC1 (103774998); adenosine deaminase CECR1: ADA2 (103775132).
5) Inosine <=> Hypoxanthine. Inosine + Orthophosphate <=> Hypoxanthine + alpha-D-Ribose 1-phosphate (R01863, EC 2.4.2.1). Catalysed by purine-nucleoside phosphorylase: PNP (103772000); purine-nucleoside/S-methyl-5'-thioadenosine phosphorylase / adenosine deaminase: LACC1.
6) Hypoxanthine <=> Xanthine. Hypoxanthine + NAD+ + H2O <=> Xanthine + NADH + H+ (R01768, EC 1.17.1.4). Catalysed by xanthine dehydrogenase/oxidase: XDH (103773486). Alternatively: Hypoxanthine + Oxygen + H2O <=> Xanthine + Hydrogen peroxide (R01769, EC 1.17.3.2). Catalysed by xanthine dehydrogenase/oxidase: XDH.
7) Xanthine <=> Urate. Xanthine + NAD+ + H2O <=> Urate + NADH + H+ (R02103, EC 1.17.1.4). Catalysed by xanthine dehydrogenase/oxidase: XDH. Alternatively: Xanthine + H2O + Oxygen <=> Urate + Hydrogen peroxide (R02107, EC 1.17.3.2). Catalysed by xanthine dehydrogenase/oxidase: XDH.

Reaction sequence 8
1) ADP <=> dADP. dADP + Thioredoxin disulfide + H2O <=> Thioredoxin + ADP (R02017, EC 1.17.4.1). Catalysed by ribonucleoside-diphosphate reductase subunit M1: RRM1 (103775486); ribonucleoside-diphosphate reductase subunit M2: 103772508, 103777773.
2) dADP <=> dATP. ATP + dADP <=> ADP + dATP (R01137, EC 2.7.4.6). Catalysed by nucleoside-diphosphate kinase: NME7 (103771529), 103777084, 103777892, NME6 (103778259), 103782007; adenylate/nucleoside-diphosphate kinase: AK9 (103769560).
3) New starting compound: GDP <=> dGDP. dGDP + Thioredoxin disulfide + H2O <=> GDP + Thioredoxin (R02019, EC 1.17.4.1). Catalysed by ribonucleoside-diphosphate reductase subunit M1: RRM1; ribonucleoside-diphosphate reductase subunit M2: 103772508, 103777773.
4) dGDP <=> dGTP. ATP + dGDP <=> ADP + dGTP (R01857, EC 2.7.4.6). Catalysed by nucleoside-diphosphate kinase: NME7, 103777084, 103777892, NME6, 103782007; adenylate/nucleoside-diphosphate kinase: AK9.
5) New starting compound: CDP <=> dCDP. dCDP + Thioredoxin disulfide + H2O <=> Thioredoxin + CDP (R02024, EC 1.17.4.1). Catalysed by ribonucleoside-diphosphate reductase subunit M1: RRM1; ribonucleoside-diphosphate reductase subunit M2: 103772508, 103777773.
6) dCDP <=> dCTP. ATP + dCDP <=> ADP + dCTP (R02326, EC 2.7.4.6). Catalysed by nucleoside-diphosphate kinase: NME7, 103777084, 103777892, NME6, 103782007; adenylate/nucleoside-diphosphate kinase: AK9.
7) New starting compound: UDP <=> dUDP. dUDP + Thioredoxin disulfide + H2O <=> Thioredoxin + UDP (R02018, EC 1.17.4.1). Catalysed by ribonucleoside-diphosphate reductase subunit M1: RRM1; ribonucleoside-diphosphate reductase subunit M2: 103772508, 103777773.
8) dUDP <=> dUTP. ATP + dUDP <=> ADP + dUTP (R02331, EC 2.7.4.6). Catalysed by nucleoside-diphosphate kinase: NME7, 103777084, 103777892, NME6, 103782007; adenylate/nucleoside-diphosphate kinase: AK9.

Reaction sequence 9
1) Pregnenolone <=> 17alpha-Hydroxypregnenolone. Pregnenolone + [Reduced NADPH---hemoprotein reductase] + Oxygen <=> 17alpha-Hydroxypregnenolone + [Oxidized NADPH---hemoprotein reductase] + H2O (R03783, EC 1.14.14.19). Catalysed by steroid 17alpha-monooxygenase / 17alpha-hydroxyprogesterone deacetylase: 103779364.
2) 17alpha-Hydroxypregnenolone <=> Dehydroepiandrosterone. 17alpha-Hydroxypregnenolone + [Reduced NADPH---hemoprotein reductase] + Oxygen <=> Dehydroepiandrosterone + Acetate + [Oxidized NADPH---hemoprotein reductase] + H2O (R08517, EC 1.14.14.32). Catalysed by steroid 17alpha-monooxygenase / 17alpha-hydroxyprogesterone deacetylase: 103779364.

This pathway is Metabolic pathways - Merops nubicus (carmine bee-eater).
KEGG pathway mnb01100
Class: Pathway map
